# Metabolic pathways - Pseudoalteromonas viridis (part 3 of 8)
KEGG pathway pvb01100
Organism: Pseudoalteromonas viridis (Prokaryotes > Bacteria > other Gammaproteobacteria > Pseudoalteromonas)
The steps and any description are KEGG's general ones. This genome's genes are matched to them by orthology.

[Ubiquinone biosynthesis, prokaryotes, chorismate (+ polyprenyl-PP) => ubiquinol (module M00117, complete in this genome)]
8) 5-Methoxy-2-methyl-3-(all-trans-polyprenyl)benzene-1,4-diol <=> 3-Demethylubiquinol. 5-Methoxy-2-methyl-3-(all-trans-polyprenyl)benzene-1,4-diol + Reduced acceptor + Oxygen <=> 3-Demethylubiquinol + Acceptor + H2O (R12067, EC 1.14.99.60). Catalysed by 3-demethoxyubiquinol 3-hydroxylase: J5X90_09665.
9) 3-Demethylubiquinol <=> Ubiquinol. S-Adenosyl-L-methionine + 3-Demethylubiquinol <=> S-Adenosyl-L-homocysteine + Ubiquinol (R12657, EC 2.1.1.64). Catalysed by 2-polyprenyl-6-hydroxyphenyl methylase / 3-demethylubiquinone-9 3-methyltransferase: ubiG.

[Deoxyribonucleotide biosynthesis, ADP/GDP/CDP/UDP => dATP/dGTP/dCTP/dUTP (module M00053, complete in this genome)]
1) ADP <=> dADP. dADP + Thioredoxin disulfide + H2O <=> Thioredoxin + ADP (R02017, EC 1.17.4.1). Catalysed by ribonucleoside-diphosphate reductase alpha chain: nrdA (J5X90_15285); ribonucleoside-diphosphate reductase beta chain: nrdB (J5X90_15290).
2) dADP <=> dATP. ATP + dADP <=> ADP + dATP (R01137, EC 2.7.4.6). Catalysed by nucleoside-diphosphate kinase: ndk (J5X90_02230).
3) New starting compound: GDP <=> dGDP. dGDP + Thioredoxin disulfide + H2O <=> GDP + Thioredoxin (R02019, EC 1.17.4.1). Catalysed by ribonucleoside-diphosphate reductase alpha chain: nrdA; ribonucleoside-diphosphate reductase beta chain: nrdB.
4) dGDP <=> dGTP. ATP + dGDP <=> ADP + dGTP (R01857, EC 2.7.4.6). Catalysed by nucleoside-diphosphate kinase: ndk.
5) New starting compound: CDP <=> dCDP. dCDP + Thioredoxin disulfide + H2O <=> Thioredoxin + CDP (R02024, EC 1.17.4.1). Catalysed by ribonucleoside-diphosphate reductase alpha chain: nrdA; ribonucleoside-diphosphate reductase beta chain: nrdB.
6) dCDP <=> dCTP. ATP + dCDP <=> ADP + dCTP (R02326, EC 2.7.4.6). Catalysed by nucleoside-diphosphate kinase: ndk.
7) New starting compound: UDP <=> dUDP. dUDP + Thioredoxin disulfide + H2O <=> Thioredoxin + UDP (R02018, EC 1.17.4.1). Catalysed by ribonucleoside-diphosphate reductase alpha chain: nrdA; ribonucleoside-diphosphate reductase beta chain: nrdB.
8) dUDP <=> dUTP. ATP + dUDP <=> ADP + dUTP (R02331, EC 2.7.4.6). Catalysed by nucleoside-diphosphate kinase: ndk.

[Gluconeogenesis, oxaloacetate => fructose-6P (module M00003, complete in this genome)]
1) Oxaloacetate <=> Phosphoenolpyruvate. ATP + Oxaloacetate <=> ADP + Phosphoenolpyruvate + CO2 (R00341, EC 4.1.1.49). Catalysed by phosphoenolpyruvate carboxykinase (ATP): J5X90_07250.
2) Phosphoenolpyruvate <=> 2-Phospho-D-glycerate. Reaction R00658 (eno), as in step 9 of module M00001.
3) 2-Phospho-D-glycerate <=> 3-Phospho-D-glycerate. Reaction R01518 (J5X90_02680), as in step 8 of module M00001.
4) 3-Phospho-D-glycerate <=> 3-Phospho-D-glyceroyl phosphate. Reaction R01512 (J5X90_02775), as in step 7 of module M00001.
5) 3-Phospho-D-glyceroyl phosphate <=> D-Glyceraldehyde 3-phosphate. Reaction R01061 (J5X90_13240, gap), as in step 6 of module M00001.
6) D-Glyceraldehyde 3-phosphate <=> Glycerone phosphate. Reaction R01015 (J5X90_12780), as in step 5 of module M00001.
7) Glycerone phosphate + D-Glyceraldehyde 3-phosphate <=> D-Fructose 1,6-bisphosphate. Reaction R01068 (fba), as in step 4 of module M00001.
8) D-Fructose 1,6-bisphosphate <=> D-Fructose 6-phosphate. D-Fructose 1,6-bisphosphate + H2O <=> D-Fructose 6-phosphate + Orthophosphate (R00762, EC 3.1.3.11). Catalysed by fructose-1,6-bisphosphatase I: J5X90_08025.

[Siroheme biosynthesis, glutamyl-tRNA => siroheme (module M00846, complete in this genome)]
1) L-Glutamyl-tRNA(Glu) <=> (S)-4-Amino-5-oxopentanoate. Reaction R04109 (hemA), as in step 2 of module M00121.
2) (S)-4-Amino-5-oxopentanoate <=> 5-Aminolevulinate. Reaction R02272 (hemL, J5X90_11660), as in step 3 of module M00121.
3) 5-Aminolevulinate <=> Porphobilinogen. Reaction R00036 (hemB), as in step 4 of module M00121.
4) Porphobilinogen <=> Hydroxymethylbilane. Reaction R00084 (hemC), as in step 5 of module M00121.
5) Hydroxymethylbilane <=> Uroporphyrinogen III. Reaction R03165 (J5X90_06095), as in step 6 of module M00121.
6) Uroporphyrinogen III <=> Precorrin 2. 2 S-Adenosyl-L-methionine + Uroporphyrinogen III <=> 2 S-Adenosyl-L-homocysteine + Precorrin 2 (R03194, EC 2.1.1.107). Catalysed by uroporphyrin-III C-methyltransferase / precorrin-2 dehydrogenase / sirohydrochlorin ferrochelatase: cobA (J5X90_06985); uroporphyrinogen III methyltransferase / synthase: J5X90_06095.
7) Precorrin 2 <=> Sirohydrochlorin. Precorrin 2 + NAD+ <=> Sirohydrochlorin + NADH + H+ (R03947, EC 1.3.1.76). Catalysed by uroporphyrin-III C-methyltransferase / precorrin-2 dehydrogenase / sirohydrochlorin ferrochelatase: cobA.
8) Sirohydrochlorin <=> Siroheme. Siroheme + 2 H+ <=> Fe2+ + Sirohydrochlorin (R02864, EC 4.99.1.4). Catalysed by uroporphyrin-III C-methyltransferase / precorrin-2 dehydrogenase / sirohydrochlorin ferrochelatase: cobA.

[Methylcitrate cycle (module M00982, complete in this genome)]
1) Oxaloacetate + Propanoyl-CoA <=> 2-Methylcitrate. 2-Methylcitrate + CoA <=> Propanoyl-CoA + Oxaloacetate + H2O (R00931, EC 2.3.3.5). Catalysed by 2-methylcitrate synthase: prpC.
2) 2-Methylcitrate <=> 2-Methyl-trans-aconitate. 2-Methylcitrate <=> 2-Methyl-trans-aconitate + H2O (R11263, EC 4.2.1.117). Catalysed by 2-methylcitrate dehydratase (2-methyl-trans-aconitate forming): acnD (J5X90_22560).
3) 2-Methyl-trans-aconitate <=> (Z)-But-2-ene-1,2,3-tricarboxylate (R11264, EC 5.3.3.-). Catalysed by 2-methylaconitate isomerase: prpF (J5X90_22555).
4) (Z)-But-2-ene-1,2,3-tricarboxylate <=> (2S,3R)-3-Hydroxybutane-1,2,3-tricarboxylate. (2S,3R)-3-Hydroxybutane-1,2,3-tricarboxylate <=> (Z)-But-2-ene-1,2,3-tricarboxylate + H2O (R04425, EC 4.2.1.99). Catalysed by aconitate hydratase 2 / 2-methylisocitrate dehydratase: acnB, J5X90_15600.
5) (2S,3R)-3-Hydroxybutane-1,2,3-tricarboxylate <=> Succinate. (2S,3R)-3-Hydroxybutane-1,2,3-tricarboxylate <=> Pyruvate + Succinate (R00409, EC 4.1.3.30). Catalysed by isocitrate/methylisocitrate lyase: J5X90_19655; methylisocitrate lyase: prpB (J5X90_22570).
6) Succinate <=> Fumarate. Reaction R02164 (sdhA, J5X90_16050, sdhC, sdhD), as in step 8 of module M00009.
7) Fumarate <=> (S)-Malate. Reaction R01082 (J5X90_16750, J5X90_05720), as in step 9 of module M00009.
8) (S)-Malate <=> Oxaloacetate. Reaction R00342 (mdh), as in step 10 of module M00009.

[Shikimate pathway, phosphoenolpyruvate + erythrose-4P => chorismate (module M00022, complete in this genome)]
1) Phosphoenolpyruvate + D-Erythrose 4-phosphate <=> 2-Dehydro-3-deoxy-D-arabino-heptonate 7-phosphate. Phosphoenolpyruvate + D-Erythrose 4-phosphate + H2O <=> 2-Dehydro-3-deoxy-D-arabino-heptonate 7-phosphate + Orthophosphate (R01826, EC 2.5.1.54). Catalysed by 3-deoxy-7-phosphoheptulonate synthase: J5X90_19710.
2) 2-Dehydro-3-deoxy-D-arabino-heptonate 7-phosphate <=> 3-Dehydroquinate. 2-Dehydro-3-deoxy-D-arabino-heptonate 7-phosphate <=> 3-Dehydroquinate + Orthophosphate (R03083, EC 4.2.3.4). Catalysed by 3-dehydroquinate synthase: aroB (J5X90_06640).
3) 3-Dehydroquinate <=> 3-Dehydroshikimate. 3-Dehydroquinate <=> 3-Dehydroshikimate + H2O (R03084, EC 4.2.1.10). Catalysed by 3-dehydroquinate dehydratase II: aroQ (J5X90_03835).
4) 3-Dehydroshikimate <=> Shikimate. Shikimate + NADP+ <=> 3-Dehydroshikimate + NADPH + H+ (R02413, EC 1.1.1.25). Catalysed by shikimate dehydrogenase: aroE (J5X90_05650).
5) Shikimate <=> Shikimate 3-phosphate. ATP + Shikimate <=> ADP + Shikimate 3-phosphate (R02412, EC 2.7.1.71). Catalysed by shikimate kinase: aroK (J5X90_06635).
6) Shikimate 3-phosphate <=> 5-O-(1-Carboxyvinyl)-3-phosphoshikimate. Phosphoenolpyruvate + Shikimate 3-phosphate <=> Orthophosphate + 5-O-(1-Carboxyvinyl)-3-phosphoshikimate (R03460, EC 2.5.1.19). Catalysed by 3-phosphoshikimate 1-carboxyvinyltransferase: aroA (J5X90_07495), aroA (J5X90_15260).
7) 5-O-(1-Carboxyvinyl)-3-phosphoshikimate <=> Chorismate. 5-O-(1-Carboxyvinyl)-3-phosphoshikimate <=> Chorismate + Orthophosphate (R01714, EC 4.2.3.5). Catalysed by chorismate synthase: aroC (J5X90_17675).

[Pyridoxal phosphate biosynthesis, erythrose-4P => pyridoxal-P (module M00124, complete in this genome)]
1) D-Erythrose 4-phosphate <=> 4-Phospho-D-erythronate. D-Erythrose 4-phosphate + NAD+ + H2O <=> 4-Phospho-D-erythronate + NADH + H+ (R01825, EC 1.2.1.72). Catalysed by D-erythrose 4-phosphate dehydrogenase: epd (J5X90_02780).
2) 4-Phospho-D-erythronate <=> 2-Oxo-3-hydroxy-4-phosphobutanoate. 4-Phospho-D-erythronate + NAD+ <=> 2-Oxo-3-hydroxy-4-phosphobutanoate + NADH + H+ (R04210, EC 1.1.1.290). Catalysed by erythronate-4-phosphate dehydrogenase: J5X90_00220.
3) 2-Oxo-3-hydroxy-4-phosphobutanoate <=> O-Phospho-4-hydroxy-L-threonine. O-Phospho-4-hydroxy-L-threonine + 2-Oxoglutarate <=> 2-Oxo-3-hydroxy-4-phosphobutanoate + L-Glutamate (R05085, EC 2.6.1.52). Catalysed by phosphoserine aminotransferase: serC (J5X90_15265).
4) O-Phospho-4-hydroxy-L-threonine <=> 2-Amino-3-oxo-4-phosphonooxybutyrate. O-Phospho-4-hydroxy-L-threonine + NAD+ <=> 2-Amino-3-oxo-4-phosphonooxybutyrate + NADH + H+ (R05681, EC 1.1.1.262). Catalysed by 4-hydroxythreonine-4-phosphate dehydrogenase: pdxA (J5X90_18405).
5) 2-Amino-3-oxo-4-phosphonooxybutyrate <=> 3-Amino-2-oxopropyl phosphate. 2-Amino-3-oxo-4-phosphonooxybutyrate <=> 3-Amino-2-oxopropyl phosphate + CO2 (R07406, EC 1.1.1.262). Catalysed by 4-hydroxythreonine-4-phosphate dehydrogenase: pdxA.
6) 3-Amino-2-oxopropyl phosphate <=> Pyridoxine phosphate. 3-Amino-2-oxopropyl phosphate + 1-Deoxy-D-xylulose 5-phosphate <=> Pyridoxine phosphate + Orthophosphate + 2 H2O (R05838, EC 2.6.99.2). Catalysed by pyridoxine 5-phosphate synthase: pdxJ (J5X90_17545).
7) Pyridoxine phosphate <=> Pyridoxal phosphate. Pyridoxine phosphate + Oxygen <=> Hydrogen peroxide + Pyridoxal phosphate (R00278, EC 1.4.3.5). Catalysed by pyridoxamine 5'-phosphate oxidase: pdxH (J5X90_01550).

[UDP-MurNAc biosynthesis, Fru-6P => UDP-MurNAc (module M00995, complete in this genome)]
1) D-Fructose 6-phosphate <=> D-Glucosamine 6-phosphate. L-Glutamine + D-Fructose 6-phosphate <=> L-Glutamate + D-Glucosamine 6-phosphate (R00768, EC 2.6.1.16). Catalysed by glutamine---fructose-6-phosphate transaminase (isomerizing): glmS (J5X90_05125).
2) D-Glucosamine 6-phosphate <=> alpha-D-Glucosamine 1-phosphate. alpha-D-Glucosamine 1-phosphate <=> D-Glucosamine 6-phosphate (R02060, EC 5.4.2.10). Catalysed by phosphoglucosamine mutase: glmM (J5X90_12775).
3) alpha-D-Glucosamine 1-phosphate <=> N-Acetyl-alpha-D-glucosamine 1-phosphate. Acetyl-CoA + alpha-D-Glucosamine 1-phosphate <=> CoA + N-Acetyl-alpha-D-glucosamine 1-phosphate (R05332, EC 2.3.1.157). Catalysed by bifunctional UDP-N-acetylglucosamine pyrophosphorylase / glucosamine-1-phosphate N-acetyltransferase: glmU (J5X90_05230).
4) N-Acetyl-alpha-D-glucosamine 1-phosphate <=> UDP-N-acetyl-alpha-D-glucosamine. UTP + N-Acetyl-alpha-D-glucosamine 1-phosphate <=> Diphosphate + UDP-N-acetyl-alpha-D-glucosamine (R00416, EC 2.7.7.23). Catalysed by bifunctional UDP-N-acetylglucosamine pyrophosphorylase / glucosamine-1-phosphate N-acetyltransferase: glmU.
5) UDP-N-acetyl-alpha-D-glucosamine <=> UDP-N-acetyl-3-(1-carboxyvinyl)-D-glucosamine. Phosphoenolpyruvate + UDP-N-acetyl-alpha-D-glucosamine <=> UDP-N-acetyl-3-(1-carboxyvinyl)-D-glucosamine + Orthophosphate (R00660, EC 2.5.1.7). Catalysed by UDP-N-acetylglucosamine 1-carboxyvinyltransferase: murA (J5X90_07715).
6) UDP-N-acetyl-3-(1-carboxyvinyl)-D-glucosamine <=> UDP-N-acetylmuramate. UDP-N-acetylmuramate + NAD+ <=> UDP-N-acetyl-3-(1-carboxyvinyl)-D-glucosamine + NADH + H+ (R03191, EC 1.3.1.98). Catalysed by UDP-N-acetylmuramate dehydrogenase: murB (J5X90_04685). Alternatively: UDP-N-acetylmuramate + NADP+ <=> UDP-N-acetyl-3-(1-carboxyvinyl)-D-glucosamine + NADPH + H+ (R03192, EC 1.3.1.98). Catalysed by UDP-N-acetylmuramate dehydrogenase: murB.

[Tryptophan biosynthesis, chorismate => tryptophan (module M00023, complete in this genome)]
1) Chorismate <=> Anthranilate. Chorismate + Ammonia <=> Anthranilate + Pyruvate + H2O (R00985, EC 4.1.3.27). Catalysed by anthranilate synthase component I: J5X90_13345; anthranilate synthase component II: J5X90_13340. Alternatively: Chorismate + L-Glutamine <=> Anthranilate + Pyruvate + L-Glutamate (R00986, EC 4.1.3.27). Catalysed by anthranilate synthase component I: J5X90_13345; anthranilate synthase component II: J5X90_13340.
2) Anthranilate <=> N-(5-Phospho-D-ribosyl)anthranilate. N-(5-Phospho-D-ribosyl)anthranilate + Diphosphate <=> Anthranilate + 5-Phospho-alpha-D-ribose 1-diphosphate (R01073, EC 2.4.2.18). Catalysed by anthranilate phosphoribosyltransferase: trpD (J5X90_13335).
3) N-(5-Phospho-D-ribosyl)anthranilate <=> 1-(2-Carboxyphenylamino)-1-deoxy-D-ribulose 5-phosphate (R03509, EC 5.3.1.24). Catalysed by indole-3-glycerol phosphate synthase / phosphoribosylanthranilate isomerase: trpCF (J5X90_13330).
4) 1-(2-Carboxyphenylamino)-1-deoxy-D-ribulose 5-phosphate <=> Indoleglycerol phosphate. 1-(2-Carboxyphenylamino)-1-deoxy-D-ribulose 5-phosphate <=> Indoleglycerol phosphate + CO2 + H2O (R03508, EC 4.1.1.48). Catalysed by indole-3-glycerol phosphate synthase / phosphoribosylanthranilate isomerase: trpCF.
5) Indoleglycerol phosphate <=> L-Tryptophan. L-Serine + Indoleglycerol phosphate <=> L-Tryptophan + D-Glyceraldehyde 3-phosphate + H2O (R02722, EC 4.2.1.20). Catalysed by tryptophan synthase alpha chain: trpA (J5X90_13320); tryptophan synthase beta chain: trpB (J5X90_13325).

[Ornithine biosynthesis, glutamate => ornithine (module M00028, complete in this genome)]
1) L-Glutamate <=> N-Acetyl-L-glutamate. Acetyl-CoA + L-Glutamate <=> CoA + N-Acetyl-L-glutamate (R00259, EC 2.3.1.1). Catalysed by argininosuccinate lyase / amino-acid N-acetyltransferase: argH (J5X90_08085).
2) N-Acetyl-L-glutamate <=> N-Acetyl-L-glutamate 5-phosphate. ATP + N-Acetyl-L-glutamate <=> ADP + N-Acetyl-L-glutamate 5-phosphate (R02649, EC 2.7.2.8). Catalysed by acetylglutamate kinase: argB (J5X90_08070).
3) N-Acetyl-L-glutamate 5-phosphate <=> N-Acetyl-L-glutamate 5-semialdehyde. N-Acetyl-L-glutamate 5-semialdehyde + Orthophosphate + NADP+ <=> N-Acetyl-L-glutamate 5-phosphate + NADPH + H+ (R03443, EC 1.2.1.38). Catalysed by N-acetyl-gamma-glutamyl-phosphate reductase: argC (J5X90_08065).
4) N-Acetyl-L-glutamate 5-semialdehyde <=> N-Acetylornithine. N-Acetylornithine + 2-Oxoglutarate <=> N-Acetyl-L-glutamate 5-semialdehyde + L-Glutamate (R02283, EC 2.6.1.11). Catalysed by acetylornithine/N-succinyldiaminopimelate aminotransferase: J5X90_06740, J5X90_20270.
5) N-Acetylornithine <=> L-Ornithine. N-Acetylornithine + H2O <=> Acetate + L-Ornithine (R00669, EC 3.5.1.16). Catalysed by acetylornithine deacetylase: argE (J5X90_08060).

[Guanine ribonucleotide biosynthesis, IMP => GDP,GTP (module M00050, complete in this genome)]
1) IMP <=> Xanthosine 5'-phosphate. IMP + NAD+ + H2O <=> Xanthosine 5'-phosphate + NADH + H+ (R01130, EC 1.1.1.205). Catalysed by IMP dehydrogenase: guaB (J5X90_02630).
2) Xanthosine 5'-phosphate <=> GMP. ATP + Xanthosine 5'-phosphate + Ammonia <=> AMP + Diphosphate + GMP (R01230, EC 6.3.5.2). Catalysed by GMP synthase (glutamine-hydrolysing): guaA (J5X90_02625). Alternatively: ATP + Xanthosine 5'-phosphate + L-Glutamine + H2O <=> AMP + Diphosphate + GMP + L-Glutamate (R01231, EC 6.3.5.2). Catalysed by GMP synthase (glutamine-hydrolysing): guaA.
3) GMP <=> GDP. ATP + GMP <=> ADP + GDP (R00332, EC 2.7.4.8). Catalysed by guanylate kinase: gmk (J5X90_02900).
4) GDP <=> GTP. ATP + GDP <=> ADP + GTP (R00330, EC 2.7.4.6). Catalysed by nucleoside-diphosphate kinase: ndk.

[Pyrimidine ribonucleotide biosynthesis, UMP => UDP/UTP,CDP/CTP (module M00052, complete in this genome)]
1) UMP <=> UDP. ATP + UMP <=> ADP + UDP (R00158, EC 2.7.4.22). Catalysed by uridylate kinase: pyrH (J5X90_12030).
2) UDP <=> UTP. ATP + UDP <=> ADP + UTP (R00156, EC 2.7.4.6). Catalysed by nucleoside-diphosphate kinase: ndk.
3) UTP <=> CTP. ATP + UTP + Ammonia <=> ADP + Orthophosphate + CTP (R00571, EC 6.3.4.2). Catalysed by CTP synthase: J5X90_10270. Alternatively: ATP + UTP + L-Glutamine + H2O <=> ADP + Orthophosphate + CTP + L-Glutamate (R00573, EC 6.3.4.2). Catalysed by CTP synthase: J5X90_10270.
4) CTP <=> CDP. ATP + CDP <=> ADP + CTP (R00570, EC 2.7.4.6). Catalysed by nucleoside-diphosphate kinase: ndk.

[NAD biosynthesis, aspartate => quinolinate => NAD (module M00115, complete in this genome)]
1) L-Aspartate <=> Iminoaspartate. L-Aspartate + Oxygen <=> Iminoaspartate + Hydrogen peroxide (R00481, EC 1.4.3.16). Catalysed by L-aspartate oxidase: nadB (J5X90_17595).
2) Iminoaspartate <=> Quinolinate. Quinolinate + 2 H2O + Orthophosphate <=> Iminoaspartate + Glycerone phosphate (R04292, EC 2.5.1.72). Catalysed by quinolinate synthase: nadA (J5X90_17235).
3) Quinolinate <=> Nicotinate D-ribonucleotide. Nicotinate D-ribonucleotide + Diphosphate + CO2 <=> Quinolinate + 5-Phospho-alpha-D-ribose 1-diphosphate (R03348, EC 2.4.2.19). Catalysed by nicotinate-nucleotide pyrophosphorylase (carboxylating): nadC (J5X90_03090).
4) Nicotinate D-ribonucleotide <=> Deamino-NAD+. ATP + Nicotinate D-ribonucleotide <=> Diphosphate + Deamino-NAD+ (R03005, EC 2.7.7.18). Catalysed by nicotinate-nucleotide adenylyltransferase: nadD (J5X90_18530).
5) Deamino-NAD+ <=> NAD+. ATP + Deamino-NAD+ + Ammonia <=> AMP + Diphosphate + NAD+ (R00189, EC 6.3.1.5). Catalysed by NAD+ synthase: nadE (J5X90_05995).

[Coenzyme A biosynthesis, pantothenate => CoA (module M00120, complete in this genome)]
1) Pantothenate <=> D-4'-Phosphopantothenate. ATP + Pantothenate <=> ADP + D-4'-Phosphopantothenate (R03018, EC 2.7.1.33). Catalysed by type III pantothenate kinase: J5X90_04675.
2) D-4'-Phosphopantothenate <=> (R)-4'-Phosphopantothenoyl-L-cysteine. CTP + D-4'-Phosphopantothenate + L-Cysteine <=> CMP + Diphosphate + (R)-4'-Phosphopantothenoyl-L-cysteine (R04231, EC 6.3.2.5). Catalysed by phosphopantothenoylcysteine decarboxylase / phosphopantothenate---cysteine ligase: coaBC (J5X90_03580).
3) (R)-4'-Phosphopantothenoyl-L-cysteine <=> Pantetheine 4'-phosphate. (R)-4'-Phosphopantothenoyl-L-cysteine <=> Pantetheine 4'-phosphate + CO2 (R03269, EC 4.1.1.36). Catalysed by phosphopantothenoylcysteine decarboxylase / phosphopantothenate---cysteine ligase: coaBC.
4) Pantetheine 4'-phosphate <=> Dephospho-CoA. ATP + Pantetheine 4'-phosphate <=> Diphosphate + Dephospho-CoA (R03035, EC 2.7.7.3). Catalysed by pantetheine-phosphate adenylyltransferase: coaD (J5X90_08095).
5) Dephospho-CoA <=> CoA. ATP + Dephospho-CoA <=> ADP + CoA (R00130, EC 2.7.1.24). Catalysed by dephospho-CoA kinase: coaE (J5X90_03110).

[Biotin biosynthesis, pimeloyl-ACP/CoA => biotin (module M00123, complete in this genome)]
1) Pimeloyl-[acyl-carrier protein] <=> 8-Amino-7-oxononanoate. Pimeloyl-[acyl-carrier protein] + L-Alanine <=> 8-Amino-7-oxononanoate + Acyl-carrier protein + CO2 (R10124, EC 2.3.1.47). Catalysed by 8-amino-7-oxononanoate synthase: J5X90_15165.
2) New starting compound: Pimeloyl-CoA <=> 8-Amino-7-oxononanoate. Pimeloyl-CoA + L-Alanine <=> 8-Amino-7-oxononanoate + CoA + CO2 (R03210, EC 2.3.1.47). Catalysed by 8-amino-7-oxononanoate synthase: J5X90_15165.
3) 8-Amino-7-oxononanoate <=> 7,8-Diaminononanoate. S-Adenosyl-L-methionine + 8-Amino-7-oxononanoate <=> S-Adenosyl-4-methylthio-2-oxobutanoate + 7,8-Diaminononanoate (R03231, EC 2.6.1.62). Catalysed by adenosylmethionine---8-amino-7-oxononanoate aminotransferase: bioA (J5X90_15175).
4) 7,8-Diaminononanoate <=> Dethiobiotin. ATP + 7,8-Diaminononanoate + CO2 <=> ADP + Orthophosphate + Dethiobiotin (R03182, EC 6.3.3.3). Catalysed by dethiobiotin synthetase: bioD (J5X90_15155).
5) Dethiobiotin <=> Biotin. Dethiobiotin + Sulfur donor + 2 S-Adenosyl-L-methionine + 2 e- + 2 H+ <=> Biotin + 2 L-Methionine + 2 5'-Deoxyadenosine (R01078, EC 2.8.1.6). Catalysed by biotin synthase: bioB (J5X90_15170).

[Adenine ribonucleotide biosynthesis, IMP => ADP,ATP (module M00049, complete in this genome)]
1) IMP <=> N6-(1,2-Dicarboxyethyl)-AMP. GTP + IMP + L-Aspartate <=> GDP + Orthophosphate + N6-(1,2-Dicarboxyethyl)-AMP (R01135, EC 6.3.4.4). Catalysed by adenylosuccinate synthase: J5X90_02100.
2) N6-(1,2-Dicarboxyethyl)-AMP <=> AMP. N6-(1,2-Dicarboxyethyl)-AMP <=> Fumarate + AMP (R01083, EC 4.3.2.2). Catalysed by adenylosuccinate lyase: purB.
3) AMP <=> ADP. ATP + AMP <=> 2 ADP (R00127, EC 2.7.4.3). Catalysed by adenylate kinase: adk (J5X90_13785).
4) ADP <=> ATP. ATP + NDP <=> ADP + Nucleoside triphosphate (R00331, EC 2.7.4.6). Catalysed by nucleoside-diphosphate kinase: ndk.

[Polyamine biosynthesis, arginine => agmatine => putrescine => spermidine (module M00133, complete in this genome)]
1) L-Arginine <=> Agmatine. L-Arginine <=> Agmatine + CO2 (R00566, EC 4.1.1.19). Catalysed by arginine decarboxylase: speA (J5X90_00130), speA (J5X90_04485).
2) Agmatine <=> Putrescine. Agmatine + H2O <=> Putrescine + Urea (R01157, EC 3.5.3.11). Catalysed by agmatinase: speB (J5X90_00135), J5X90_20480.
3) New starting compound: S-Adenosyl-L-methionine <=> S-Adenosylmethioninamine. S-Adenosyl-L-methionine + H+ <=> S-Adenosylmethioninamine + CO2 (R00178, EC 4.1.1.50). Catalysed by S-adenosylmethionine decarboxylase: speD (J5X90_05910), speD (J5X90_06765).
4) S-Adenosylmethioninamine + Putrescine <=> Spermidine. S-Adenosylmethioninamine + Putrescine <=> 5'-Methylthioadenosine + Spermidine (R01920, EC 2.5.1.16). Catalysed by spermidine synthase: J5X90_03770, J5X90_04010, speE (J5X90_04500), speE (J5X90_05905), J5X90_22225.

[CMP-KDO biosynthesis, ribulose-5P => CMP-KDO (module M00063, complete in this genome)]
1) D-Ribulose 5-phosphate <=> D-Arabinose 5-phosphate. D-Arabinose 5-phosphate <=> D-Ribulose 5-phosphate (R01530, EC 5.3.1.13). Catalysed by arabinose-5-phosphate isomerase: J5X90_07675.
2) D-Arabinose 5-phosphate <=> 3-Deoxy-D-manno-octulosonate 8-phosphate. 3-Deoxy-D-manno-octulosonate 8-phosphate + Orthophosphate <=> Phosphoenolpyruvate + D-Arabinose 5-phosphate + H2O (R03254, EC 2.5.1.55). Catalysed by 2-dehydro-3-deoxyphosphooctonate aldolase (KDO 8-P synthase): kdsA (J5X90_09795).
3) 3-Deoxy-D-manno-octulosonate 8-phosphate <=> 3-Deoxy-D-manno-octulosonate. 3-Deoxy-D-manno-octulosonate 8-phosphate + H2O <=> 3-Deoxy-D-manno-octulosonate + Orthophosphate (R03350, EC 3.1.3.45). Catalysed by 3-deoxy-D-manno-octulosonate 8-phosphate phosphatase (KDO 8-P phosphatase): kdsC (J5X90_07670).
4) 3-Deoxy-D-manno-octulosonate <=> CMP-3-deoxy-D-manno-octulosonate. CTP + 3-Deoxy-D-manno-octulosonate <=> Diphosphate + CMP-3-deoxy-D-manno-octulosonate (R03351, EC 2.7.7.38). Catalysed by 3-deoxy-manno-octulosonate cytidylyltransferase (CMP-KDO synthetase): kdsB (J5X90_16095).

[Histidine degradation, histidine => N-formiminoglutamate => glutamate (module M00045, complete in this genome)]
1) L-Histidine <=> Urocanate. L-Histidine <=> Urocanate + Ammonia (R01168, EC 4.3.1.3). Catalysed by histidine ammonia-lyase: hutH (J5X90_21560).
2) Urocanate <=> 4-Imidazolone-5-propanoate. 4-Imidazolone-5-propanoate <=> Urocanate + H2O (R02914, EC 4.2.1.49). Catalysed by urocanate hydratase: J5X90_21565.
3) 4-Imidazolone-5-propanoate <=> N-Formimino-L-glutamate. 4-Imidazolone-5-propanoate + H2O <=> N-Formimino-L-glutamate (R02288, EC 3.5.2.7). Catalysed by imidazolonepropionase: J5X90_06520.
4) N-Formimino-L-glutamate <=> N-Formyl-L-glutamate. Reaction R02286. No gene is listed for this step.
5) N-Formyl-L-glutamate <=> L-Glutamate. Reaction R00525. No gene is listed for this step.
  Alternative to steps 4-5: N-Formimino-L-glutamate <=> L-Glutamate. N-Formimino-L-glutamate + H2O <=> L-Glutamate + Formamide (R02285, EC 3.5.3.8). Catalysed by formiminoglutamase: J5X90_06530.

[Entner-Doudoroff pathway, glucose-6P => glyceraldehyde-3P + pyruvate (module M00008, complete in this genome)]
1) beta-D-Glucose 6-phosphate <=> D-Glucono-1,5-lactone 6-phosphate. Reaction R02736 (zwf), as in step 1 of module M00004.
2) D-Glucono-1,5-lactone 6-phosphate <=> 6-Phospho-D-gluconate. Reaction R02035 (pgl), as in step 2 of module M00004.
3) 6-Phospho-D-gluconate <=> 2-Dehydro-3-deoxy-6-phospho-D-gluconate. 6-Phospho-D-gluconate <=> 2-Dehydro-3-deoxy-6-phospho-D-gluconate + H2O (R02036, EC 4.2.1.12). Catalysed by phosphogluconate dehydratase: J5X90_13750.
4) 2-Dehydro-3-deoxy-6-phospho-D-gluconate <=> D-Glyceraldehyde 3-phosphate + Pyruvate (R05605, EC 4.1.2.14). Catalysed by 2-dehydro-3-deoxyphosphogluconate aldolase / (4S)-4-hydroxy-2-oxoglutarate aldolase: J5X90_13755.

[Assimilatory sulfate reduction, sulfate => H2S (module M00176, complete in this genome)]
1) Sulfate <=> Adenylyl sulfate. ATP + Sulfate <=> Diphosphate + Adenylyl sulfate (R00529, EC 2.7.7.4). Catalysed by sulfate adenylyltransferase subunit 1: cysN (J5X90_06975); sulfate adenylyltransferase subunit 2: cysD (J5X90_06980).
2) Adenylyl sulfate <=> 3'-Phosphoadenylyl sulfate. ATP + Adenylyl sulfate <=> ADP + 3'-Phosphoadenylyl sulfate (R00509, EC 2.7.1.25). Catalysed by adenylylsulfate kinase: cysC (J5X90_06965).
3) 3'-Phosphoadenylyl sulfate <=> Sulfite. Thioredoxin + 3'-Phosphoadenylyl sulfate <=> Thioredoxin disulfide + Sulfite + Adenosine 3',5'-bisphosphate (R02021, EC 1.8.4.8). Catalysed by phosphoadenosine phosphosulfate reductase: J5X90_04075.
4) Sulfite <=> Hydrogen sulfide. Hydrogen sulfide + 3 NADP+ + 3 H2O <=> Sulfite + 3 NADPH + 3 H+ (R00858, EC 1.8.1.2). Catalysed by sulfite reductase (NADPH) flavoprotein alpha-component: J5X90_04085; sulfite reductase (NADPH) hemoprotein beta-component: cysI (J5X90_04080).

[Glycine cleavage system (module M00621, complete in this genome)]
1) Glycine + Lipoylprotein <=> [Protein]-S8-aminomethyldihydrolipoyllysine + CO2 (R03425, EC 1.4.4.2). Catalysed by glycine cleavage system P protein (glycine dehydrogenase): gcvP (J5X90_10725).
2) [Protein]-S8-aminomethyldihydrolipoyllysine + Tetrahydrofolate <=> Dihydrolipoylprotein + 5,10-Methylenetetrahydrofolate + Ammonia (R04125, EC 2.1.2.10). Catalysed by glycine cleavage system T protein (aminomethyltransferase): gcvT (J5X90_10715).
3) Dihydrolipoylprotein <=> Lipoylprotein. Dihydrolipoylprotein + NAD+ <=> Lipoylprotein + NADH + H+ (R03815, EC 1.8.1.4). Catalysed by dihydrolipoyl dehydrogenase: lpdA, J5X90_19290.
4) From the substrate of step 2: Glycine + Tetrahydrofolate <=> Ammonia + 5,10-Methylenetetrahydrofolate. Glycine + Tetrahydrofolate + NAD+ <=> 5,10-Methylenetetrahydrofolate + Ammonia + CO2 + NADH + H+ (R01221, EC 1.4.1.27). Catalysed by glycine cleavage system P protein (glycine dehydrogenase): gcvP; dihydrolipoyl dehydrogenase: lpdA, J5X90_19290; glycine cleavage system T protein (aminomethyltransferase): gcvT; glycine cleavage system H protein: gcvH (J5X90_10720).

[Leucine biosynthesis, 2-oxoisovalerate => 2-oxoisocaproate (module M00432, complete in this genome)]
1) 3-Methyl-2-oxobutanoic acid + Acetyl-CoA <=> alpha-Isopropylmalate. alpha-Isopropylmalate + CoA <=> Acetyl-CoA + 3-Methyl-2-oxobutanoic acid + H2O (R01213, EC 2.3.3.13). Catalysed by 2-isopropylmalate synthase: leuA (J5X90_04245).
2) alpha-Isopropylmalate => (2R,3S)-3-Isopropylmalate. alpha-Isopropylmalate <=> 2-Isopropylmaleate + H2O (R03968, EC 4.2.1.33). Catalysed by 3-isopropylmalate/(R)-2-methylmalate dehydratase large subunit: leuC (J5X90_04235); 3-isopropylmalate/(R)-2-methylmalate dehydratase small subunit: leuD (J5X90_04230). Then: (2R,3S)-3-Isopropylmalate <=> 2-Isopropylmaleate + H2O (R04001, EC 4.2.1.33). Catalysed by 3-isopropylmalate/(R)-2-methylmalate dehydratase large subunit: leuC; 3-isopropylmalate/(R)-2-methylmalate dehydratase small subunit: leuD.
3) (2R,3S)-3-Isopropylmalate <=> 4-Methyl-2-oxopentanoate. (2R,3S)-3-Isopropylmalate + NAD+ <=> (2S)-2-Isopropyl-3-oxosuccinate + NADH + H+ (R04426, EC 1.1.1.85). Catalysed by 3-isopropylmalate dehydrogenase: leuB (J5X90_04240). Then: 4-Methyl-2-oxopentanoate + CO2 <=> (2S)-2-Isopropyl-3-oxosuccinate (R01652). Non-enzymatic.

[Fatty acid biosynthesis, initiation (module M00082, complete in this genome)]
1) Acetyl-CoA <=> Malonyl-CoA. ATP + Acetyl-CoA + HCO3- <=> ADP + Orthophosphate + Malonyl-CoA (R00742, EC 6.4.1.2). Catalysed by acetyl-CoA carboxylase, biotin carboxylase subunit: accC (J5X90_03845); acetyl-CoA carboxylase carboxyl transferase subunit alpha: accA (J5X90_12100); acetyl-CoA carboxylase carboxyl transferase subunit beta: J5X90_00200; acetyl-CoA carboxylase biotin carboxyl carrier protein: J5X90_03840.
2) Malonyl-CoA <=> Malonyl-[acyl-carrier protein]. Malonyl-CoA + Acyl-carrier protein <=> CoA + Malonyl-[acyl-carrier protein] (R01626, EC 2.3.1.39). Catalysed by [acyl-carrier-protein] S-malonyltransferase: fabD (J5X90_17080).
3) From the substrate of step 1: Acetyl-CoA <=> Acetyl-[acyl-carrier protein]. Reaction R01624. No gene is listed for this step.
4) Acetyl-[acyl-carrier protein] + Malonyl-[acyl-carrier protein] <=> Acetoacetyl-[acp]. Reaction R04355 (fabB, fabF), as in step 1 of module M00083.
  Alternative to steps 3-4: Acetyl-CoA + Malonyl-[acyl-carrier protein] <=> Acetoacetyl-[acp]. Acetyl-CoA + Malonyl-[acyl-carrier protein] <=> Acetoacetyl-[acp] + CoA + CO2 (R10707, EC 2.3.1.180). Catalysed by 3-oxoacyl-[acyl-carrier-protein] synthase III: J5X90_20575; acetoacetyl-[acyl-carrier protein] synthase: J5X90_13555.

[Glycogen biosynthesis, glucose-1P => glycogen/starch (module M00854, complete in this genome)]
1) D-Glucose 1-phosphate <=> UDP-glucose. UTP + D-Glucose 1-phosphate <=> Diphosphate + UDP-glucose (R00289, EC 2.7.7.9). Catalysed by UTP--glucose-1-phosphate uridylyltransferase: galU (J5X90_02960).
2) UDP-glucose <=> Amylose. Reaction R00292. No gene is listed for this step.
3) From the substrate of step 1: D-Glucose 1-phosphate <=> ADP-glucose. ATP + D-Glucose 1-phosphate <=> Diphosphate + ADP-glucose (R00948, EC 2.7.7.27). Catalysed by glucose-1-phosphate adenylyltransferase: glgC (J5X90_20230).
4) ADP-glucose <=> Amylose. ADP-glucose + Amylose <=> ADP + Amylose (R02421, EC 2.4.1.21). Catalysed by starch synthase: J5X90_20225.
5) Amylose <=> Starch (R02110, EC 2.4.1.18). Catalysed by 1,4-alpha-glucan branching enzyme: glgB (J5X90_20245).

[Lipoic acid biosynthesis, plants and bacteria, octanoyl-ACP => dihydrolipoyl-E2/H (module M00881, complete in this genome)]
1) Octanoyl-[acp] <=> [Lipoyl-carrier protein E2]-N6-octanoyl-L-lysine. Octanoyl-[acp] + Lipoyl-carrier protein E2 <=> [Lipoyl-carrier protein E2]-N6-octanoyl-L-lysine + Acyl-carrier protein (R12427, EC 2.3.1.181). Catalysed by lipoyl(octanoyl) transferase: lipB (J5X90_18570).
2) [Lipoyl-carrier protein E2]-N6-octanoyl-L-lysine <=> Enzyme N6-(dihydrolipoyl)lysine. [Lipoyl-carrier protein E2]-N6-octanoyl-L-lysine + [Fe-S] cluster scaffold protein carrying a [4Fe-4S]2+ cluster + 2 S-Adenosyl-L-methionine + 2 Reduced [2Fe-2S] ferredoxin + 8 H+ <=> Enzyme N6-(dihydrolipoyl)lysine + [Fe-S] cluster scaffold protein + 2 Hydrogen sulfide + 4 Fe2+ + 2 L-Methionine + 2 5'-Deoxyadenosine + 2 Oxidized [2Fe-2S] ferredoxin (R12423, EC 2.8.1.8). Catalysed by lipoyl synthase: lipA (J5X90_18575).
